A KEGG organism pathway
Organism: Clostridium sp. BNL1100 (Prokaryotes > Bacteria > Clostridia > Clostridium)
Derived from the reference map by orthology, which does not show that the pathway is active here.

Reactions:
  D-Glucose => D-Glucose 6-phosphate. ATP + D-Glucose <=> ADP + D-Glucose 6-phosphate (R00299, EC 2.7.1.1, 2.7.1.2). Catalysed by hexokinase: Clo1100_3878; glucokinase: Clo1100_1778, Clo1100_3078, Clo1100_3208.

Name of this pathway: Neomycin, kanamycin and gentamicin biosynthesis - Clostridium sp. BNL1100
KEGG pathway clb00524
Class: Metabolism > Biosynthesis of other secondary metabolites
